Fatty Acid Degradation in an organism or community that the file does not name
Subsystem of Automatically generated model for Zebrafish-Muscle-het - Zebrafish-Muscle-het (SimonLammmm/ad-pd-retinoid), a genome-scale metabolic model of an organism or community that the file does not name. It holds 7 reactions.
The model file names no subsystems; reactions are grouped by the subsystem or pathway that their identifiers have in BiGG, VMH, KEGG or MetaCyc, so a group may be only a fragment of its pathway.

reaction | equation | compartment | EC | gene rule | PMID
R739_m: Palmitoyl-CoA:oxygen 2-oxidoreductase [mitochondria] | FAD [mitochondrial matrix] + Palmitoyl-CoA (n-C16:0CoA) [membrane] → FADH2 [mitochondrial matrix] + Trans-Hexadec-2-enoyl-CoA [mitochondrial matrix] | several | 1.3.99.13, 1.3.99.3 | - | -
R740_m: Palmitoyl-CoA:oxygen 2-oxidoreductase [mitochondrial inner membrane] | FAD [mitochondrial matrix] + Palmitoyl-CoA (n-C16:0CoA) [membrane] → FADH2 [mitochondrial matrix] + Trans-Hexadec-2-enoyl-CoA [mitochondrial matrix] | several | 1.3.99.3 | - | -
R1442_m: Octanoyl-CoA:oxygen 2-oxidoreductase [mitochondria] | FAD + Octanoyl-CoA (n-C8:0CoA) → FADH2 + Trans-Oct-2-enoyl-CoA | mitochondrial matrix | 1.3.99.13, 1.3.99.3 | - | -
ACOAD5fm: Lauroyl-CoA:(acceptor) 2,3-oxidoreductase [mitochondria] | FAD + Dodecanoyl-CoA (n-C12:0CoA) → FADH2 + Trans-Dodec-2-enoyl-CoA | mitochondrial matrix | 1.3.99.13, 1.3.99.3 | - | -
ACOAD6fm: Tetradecanoyl-CoA:(acceptor) 2,3-oxidoreductase [mitochondria] | FAD [mitochondrial matrix] + Tetradecanoyl-CoA (n-C14:0CoA) [membrane] → FADH2 [mitochondrial matrix] + Trans-Tetradec-2-enoyl-CoA [membrane] | several | 1.3.99.13, 1.3.99.3 | - | -
ACOAD2fm: Hexanoyl-CoA:(acceptor) 2,3-oxidoreductase [mitochondria] | FAD + Hexanoyl-CoA (n-C6:0CoA) → FADH2 + Trans-Hex-2-enoyl-CoA | mitochondrial matrix | 1.3.99.13, 1.3.99.3, 1.3.8.1 | - | -
ACOAD4fm: Decanoyl-CoA:(acceptor) 2,3-oxidoreductase [mitochondria] | FAD + Decanoyl-CoA (n-C10:0CoA) → FADH2 + Trans-Dec-2-enoyl-CoA | mitochondrial matrix | 1.3.99.13, 1.3.99.3 | - | -